# Pinene, camphor and geraniol degradation - Mycobacterium sp. JLS
KEGG pathway mjl00907
Organism: Mycobacterium sp. JLS (Prokaryotes > Bacteria > Actinomycetota > Mycobacterium)
Derived from the reference map by orthology, which does not show that the pathway is active here.
Class: Metabolism > Metabolism of terpenoids and polyketides

## Reactions
- 3-Hydroxy-3-(4-methylpent-3-en-1-yl)glutaryl-CoA => 7-Methyl-3-oxo-6-octenoyl-CoA. 3-Hydroxy-3-(4-methylpent-3-en-1-yl)glutaryl-CoA <=> 7-Methyl-3-oxo-6-octenoyl-CoA + Acetate (R08090, EC 4.1.3.4). Catalysed by hydroxymethylglutaryl-CoA lyase: Mjls_1558.
- 7-Methyl-3-oxo-6-octenoyl-CoA => 5-Methylhex-4-enoyl-CoA. 7-Methyl-3-oxo-6-octenoyl-CoA + CoA <=> 5-Methylhex-4-enoyl-CoA + Acetyl-CoA (R08091, EC 2.3.1.16). Catalysed by acetyl-CoA acyltransferase: Mjls_3753, Mjls_4310, Mjls_2356, Mjls_1750, Mjls_3800, Mjls_4110, Mjls_4396.
- (2E)-5-Methylhexa-2,4-dienoyl-CoA => 3-Hydroxy-5-methylhex-4-enoyl-CoA. (2E)-5-Methylhexa-2,4-dienoyl-CoA + H2O <=> 3-Hydroxy-5-methylhex-4-enoyl-CoA (R08093, EC 4.2.1.17). Catalysed by enoyl-CoA hydratase: Mjls_4387, Mjls_3628, Mjls_2482, Mjls_1839; 3-hydroxyacyl-CoA dehydrogenase / enoyl-CoA hydratase / 3-hydroxybutyryl-CoA epimerase: Mjls_4875.
- 3-Hydroxy-5-methylhex-4-enoyl-CoA => 5-Methyl-3-oxo-4-hexenoyl-CoA. 3-Hydroxy-5-methylhex-4-enoyl-CoA + NAD+ <=> 5-Methyl-3-oxo-4-hexenoyl-CoA + NADH + H+ (R08094, EC 1.1.1.35). Catalysed by 3-hydroxyacyl-CoA dehydrogenase / enoyl-CoA hydratase / 3-hydroxybutyryl-CoA epimerase: Mjls_4875.
- 5-Methyl-3-oxo-4-hexenoyl-CoA => 3-Methylcrotonyl-CoA. 5-Methyl-3-oxo-4-hexenoyl-CoA + CoA <=> 3-Methylcrotonyl-CoA + Acetyl-CoA (R08095, EC 2.3.1.16). Catalysed by acetyl-CoA acyltransferase: Mjls_3753, Mjls_4310, Mjls_2356, Mjls_1750, Mjls_3800, Mjls_4110, Mjls_4396.
- cis-2-Methyl-5-isopropylhexa-2,5-dienoyl-CoA => 3-Hydroxy-2,6-dimethyl-5-methylene-heptanoyl-CoA. cis-2-Methyl-5-isopropylhexa-2,5-dienoyl-CoA + H2O <=> 3-Hydroxy-2,6-dimethyl-5-methylene-heptanoyl-CoA (R06411, EC 4.2.1.17). Catalysed by enoyl-CoA hydratase: Mjls_4387, Mjls_3628, Mjls_2482, Mjls_1839; 3-hydroxyacyl-CoA dehydrogenase / enoyl-CoA hydratase / 3-hydroxybutyryl-CoA epimerase: Mjls_4875.
- trans-2-Methyl-5-isopropylhexa-2,5-dienoyl-CoA => 3-Hydroxy-2,6-dimethyl-5-methylene-heptanoyl-CoA. trans-2-Methyl-5-isopropylhexa-2,5-dienoyl-CoA + H2O <=> 3-Hydroxy-2,6-dimethyl-5-methylene-heptanoyl-CoA (R06412, EC 4.2.1.17). Catalysed by enoyl-CoA hydratase: Mjls_4387, Mjls_3628, Mjls_2482, Mjls_1839; 3-hydroxyacyl-CoA dehydrogenase / enoyl-CoA hydratase / 3-hydroxybutyryl-CoA epimerase: Mjls_4875.
- Links (R)-(+)-Citronellal and Citronellate. (R)-(+)-Citronellal + NAD+ + H2O <=> Citronellate + NADH + H+ (R08087, EC 1.2.1.-). Catalysed by citronellol/citronellal dehydrogenase: Mjls_4014, Mjls_1882, Mjls_1399, Mjls_3802, Mjls_3813, Mjls_4153.
- Links (S)-(-)-Citronellal and Citronellate. (S)-(-)-Citronellal + NAD+ + H2O <=> Citronellate + NADH + H+ (R08096, EC 1.2.1.-). Catalysed by citronellol/citronellal dehydrogenase: Mjls_4014, Mjls_1882, Mjls_1399, Mjls_3802, Mjls_3813, Mjls_4153.
- Links beta-Citronellol and (R)-(+)-Citronellal. beta-Citronellol + NAD+ <=> (R)-(+)-Citronellal + NADH + H+ (R10125, EC 1.1.1.-). Catalysed by citronellol/citronellal dehydrogenase: Mjls_4014, Mjls_1882, Mjls_1399, Mjls_3802, Mjls_3813, Mjls_4153.
- Links (-)-Citronellol and (S)-(-)-Citronellal. (-)-Citronellol + NAD+ <=> (S)-(-)-Citronellal + NADH + H+ (R10126, EC 1.1.1.-). Catalysed by citronellol/citronellal dehydrogenase: Mjls_4014, Mjls_1882, Mjls_1399, Mjls_3802, Mjls_3813, Mjls_4153.
